One subsystem of Path2Models BMID000000140521, a genome-scale metabolic model of Tepidanaerobacter acetatoxydans (strain DSM 21804 / JCM 16047 / Re1): 2 reactions and 4 genes.
The model assigns no subsystems; reactions are grouped by the KEGG pathway of their KEGG reaction, so a group may be only a fragment of its pathway. Arrows are two-way because the pipeline did not curate directions.

reaction | equation | compartment | EC | gene rule | PMID
L-tyrosine:2-oxoglutarate aminotransferase | 2-oxoglutarate + L-tyrosine zwitterion <=> 3-(4-hydroxyphenyl)pyruvate + L-glutamate | intracellular | 2.6.1.1, 2.6.1.5, 2.6.1.57, 2.6.1.9 | TepRe1_1330 or TepRe1_0662 or TepRe1_2041 | -
Prephenate:NAD+ oxidoreductase(decarboxylating) | prephenate + NAD(+) <=> NADH(2-) + CO(2) + 3-(4-hydroxyphenyl)pyruvate | intracellular | 1.3.1.12, 1.3.1.43, 1.3.1.52 | TepRe1_2471 | -

Subsystem: Novobiocin biosynthesis